Streptomycin biosynthesis in Lactobacillus delbrueckii subsp. bulgaricus ATCC 11842 = JCM 1002
Subsystem of KBase model GCF_000056065.1, a genome-scale metabolic model of Lactobacillus delbrueckii subsp. bulgaricus ATCC 11842 = JCM 1002. It holds 3 reactions and 3 genes.
The model file names no subsystems; reactions are grouped by the subsystem or pathway that their identifiers have in BiGG, VMH, KEGG or MetaCyc, so a group may be only a fragment of its pathway.

reaction | equation | compartment | EC | gene rule | PMID
dTTP:alpha-D-glucose-1-phosphate thymidylyltransferase | Glucose-1-phosphate + TTP <-> PPi + dTDPglucose | cytosol | 2.7.7.24 | LDB_RS07330 | -
ATP:D-glucose 6-phosphotransferase | ATP + D-Glucose <-> ADP + H+ + D-glucose-6-phosphate | cytosol | 2.7.1.1, 2.7.1.2 | LDB_RS00475 | -
dTDP-6-deoxy-L-mannose:NADP+ 4-oxidoreductase | NADP + dTDP-rhamnose <-> NADPH + H+ + dTDP-4-oxo-L-rhamnose | cytosol | 1.1.1.133 | LDB_RS08585 | -